Pathway: Biosynthesis of secondary metabolites - Oncorhynchus clarkii lewisi (westslope cutthroat trout) (part 2 of 3)
KEGG pathway ocla01110
Organism: Oncorhynchus clarkii lewisi (westslope cutthroat trout) (Eukaryotes > Animals > Fishes > other Teleostei)
Projected from a reference pathway through KEGG orthologs, so not all of it need apply to this organism.

Further reactions:
  Oxaloacetate <=> Phosphoenolpyruvate. GTP + Oxaloacetate <=> GDP + Phosphoenolpyruvate + CO2 (R00431, EC 4.1.1.32). Catalysed by phosphoenolpyruvate carboxykinase (GTP): pck2 (139367052), pck1 (139370678), 139404689.
  Oxaloacetate <=> Phosphoenolpyruvate. ITP + Oxaloacetate <=> IDP + Phosphoenolpyruvate + CO2 (R00726, EC 4.1.1.32). Catalysed by phosphoenolpyruvate carboxykinase (GTP): pck2, pck1, 139404689.
  Sinapyl alcohol <=> Syringyl lignin (R03919, EC 1.11.1.7). Catalysed by peroxiredoxin 6: 139387170, prdx6 (139406656).
  3,4-Dihydroxy-L-phenylalanine <=> Dopamine. 3,4-Dihydroxy-L-phenylalanine <=> Dopamine + CO2 (R02080, EC 4.1.1.28). Catalysed by aromatic-L-amino-acid/L-tryptophan decarboxylase: 139405835, 139424451.
  Dopamine <=> 3,4-Dihydroxyphenylacetaldehyde. Dopamine + H2O + Oxygen <=> 3,4-Dihydroxyphenylacetaldehyde + Ammonia + Hydrogen peroxide (R04300, EC 1.4.3.21, 1.4.3.4). Catalysed by monoamine oxidase: maoa (139380547), 139405490, 139409960; primary-amine oxidase: 139364814, 139421294.
  L-Tyrosine <=> 3-(4-Hydroxyphenyl)pyruvate. L-Tyrosine + H2O + Oxygen <=> 3-(4-Hydroxyphenyl)pyruvate + Ammonia + Hydrogen peroxide (R00729, EC 1.4.3.2). Catalysed by L-amino-acid oxidase: 139381449, 139382936, 139385562.
  L-Tyrosine <=> 3,4-Dihydroxy-L-phenylalanine. L-Tyrosine + Oxygen <=> 3,4-Dihydroxy-L-phenylalanine + H2O (R00731, EC 1.14.18.1). Catalysed by tyrosinase: 139373505, tyr (139382432).
  L-Tyrosine <=> 3-(4-Hydroxyphenyl)pyruvate. L-Tyrosine + 2-Oxoglutarate <=> 3-(4-Hydroxyphenyl)pyruvate + L-Glutamate (R00734, EC 2.6.1.1, 2.6.1.5). Catalysed by tyrosine aminotransferase: 139370977, 139390761; aspartate aminotransferase, cytoplasmic: 139376905, 139381065, 139383876, got1l1, 139424365; aspartate aminotransferase, mitochondrial: 139371612, 139384415, 139400381, 139411505.
  L-Tyrosine <=> Tyramine. L-Tyrosine <=> Tyramine + CO2 (R00736, EC 4.1.1.28). Catalysed by aromatic-L-amino-acid/L-tryptophan decarboxylase: 139405835, 139424451.
  Tyramine <=> Dopamine. Tyramine + Oxygen + NADH + H+ <=> Dopamine + NAD+ + H2O (R02383, EC 1.14.18.1). Catalysed by tyrosinase: 139373505, tyr.
  L-Tyrosine <=> 3,4-Dihydroxy-L-phenylalanine. L-Tyrosine + Tetrahydrobiopterin + Oxygen <=> 3,4-Dihydroxy-L-phenylalanine + 4a-Hydroxytetrahydrobiopterin (R07212, EC 1.14.16.2). Catalysed by tyrosine 3-monooxygenase: 139378549, th (139381173).
  Coniferyl alcohol <=> Guaiacyl lignin (R02596, EC 1.11.1.7). Catalysed by peroxiredoxin 6: 139387170, prdx6.
  4-Coumaryl alcohol <=> p-Hydroxyphenyl lignin (R04007, EC 1.11.1.7). Catalysed by peroxiredoxin 6: 139387170, prdx6.
  Dimethylallyl diphosphate <=> tRNA containing 6-isopentenyladenosine. Dimethylallyl diphosphate + tRNA adenine <=> Diphosphate + tRNA containing 6-isopentenyladenosine (R01122, EC 2.5.1.75). Catalysed by tRNA dimethylallyltransferase: trit1 (139372779).
  Menaquinone <=> Menaquinol. Menaquinone + H+ + NADH <=> Menaquinol + NAD+ (R02964, EC 1.6.5.2). Catalysed by NAD(P)H dehydrogenase (quinone): nqo1 (139384944).
  Menaquinol <=> 2,3-Epoxymenaquinone. 2,3-Epoxymenaquinone + Gla protein + H2O <=> Menaquinol + Gla protein precursor + CO2 + Oxygen (R09991, EC 4.1.1.90). Catalysed by vitamin K-dependent gamma-carboxylase: 139387883.
  Menaquinone <=> 2,3-Epoxymenaquinone. 2,3-Epoxymenaquinone + Dithiothreitol <=> Menaquinone + Oxidized dithiothreitol + H2O (R09992, EC 1.17.4.4). Catalysed by vitamin-K-epoxide reductase (warfarin-sensitive): vkorc1 (139412003), vkorc1l1 (139417953), 139420876.
  Phylloquinol <=> Phylloquinone. Phylloquinone + NADH + H+ <=> Phylloquinol + NAD+ (R03816, EC 1.6.5.2). Catalysed by NAD(P)H dehydrogenase (quinone): nqo1.
  Phylloquinone <=> Vitamin K1 epoxide. Phylloquinone + Oxidized dithiothreitol + H2O <=> Vitamin K1 epoxide + Dithiothreitol (R03511, EC 1.17.4.4). Catalysed by vitamin-K-epoxide reductase (warfarin-sensitive): vkorc1, vkorc1l1, 139420876.
  Phylloquinol <=> Vitamin K1 epoxide. Gla protein + Vitamin K1 epoxide + H2O <=> Gla protein precursor + Phylloquinol + CO2 + Oxygen (R05144, EC 4.1.1.90). Catalysed by vitamin K-dependent gamma-carboxylase: 139387883.
  L-Histidine <=> Histamine. L-Histidine <=> Histamine + CO2 (R01167, EC 4.1.1.22). Catalysed by histidine decarboxylase: 139412274, 139412471, 139412473.
  2-Oxoglutarate <=> Succinyl-CoA. 2-Oxoglutarate + CoA + NAD+ <=> Succinyl-CoA + CO2 + NADH + H+ (R08549, EC 1.2.1.105). Catalysed by 2-oxoglutarate dehydrogenase E1 component: 139388772, 139409869, ogdha (139411257); dihydrolipoyl dehydrogenase: 139369694, 139406459; 2-oxoglutarate dehydrogenase E2 component (dihydrolipoamide succinyltransferase): dlst (139375225), 139384223, 139407424.
  L-Glutamate <=> L-Glutamyl 5-phosphate. ATP + L-Glutamate <=> ADP + L-Glutamyl 5-phosphate (R00239, EC 2.7.2.11). Catalysed by delta-1-pyrroline-5-carboxylate synthetase: 139368038, 139368303, 139376502.
  L-Glutamate <=> N-Acetyl-L-glutamate. Acetyl-CoA + L-Glutamate <=> CoA + N-Acetyl-L-glutamate (R00259, EC 2.3.1.1). Catalysed by N-acetylglutamate synthase: nags (139423913).
  Uroporphyrinogen I <=> Coproporphyrinogen I. Uroporphyrinogen I <=> Coproporphyrinogen I + 4 CO2 (R04972, EC 4.1.1.37). Catalysed by uroporphyrinogen decarboxylase: 139377330, urod.
  Coproporphyrinogen III <=> Coproporphyrin III. Coproporphyrinogen III + 3 Oxygen <=> Coproporphyrin III + 3 Hydrogen peroxide (R04178, EC 1.3.3.15). Catalysed by protoporphyrinogen/coproporphyrinogen III oxidase: ppox, 139423454.
  Heme <=> Biliverdin. Heme + 3 [Reduced NADPH---hemoprotein reductase] + 3 Oxygen <=> Biliverdin + CO + Fe2+ + 3 [Oxidized NADPH---hemoprotein reductase] + 3 H2O (R00311, EC 1.14.14.18). Catalysed by heme oxygenase 1: 139364918, 139401983, 139401997, 139402013, 139424447; heme oxygenase 2: hmox2b (139365140), 139396907, 139401873.
  Heme <=> Heme O. Heme + H2O + trans,trans-Farnesyl diphosphate <=> Heme O + Diphosphate (R07411, EC 2.5.1.141). Catalysed by heme o synthase: cox10 (139376785).
  Heme O <=> Heme A. Heme O + H2O + 2 Acceptor <=> Heme A + 2 Reduced acceptor (R07412, EC 1.17.99.9). Catalysed by heme a synthase: cox15 (139382032).
  3-Phospho-D-glycerate <=> 3-Phospho-D-glyceroyl phosphate. ATP + 3-Phospho-D-glycerate <=> ADP + 3-Phospho-D-glyceroyl phosphate (R01512, EC 2.7.2.3). Catalysed by phosphoglycerate kinase: 139418226, 139423145.
  3-Phospho-D-glycerate <=> 3-Phosphonooxypyruvate. 3-Phospho-D-glycerate + NAD+ <=> 3-Phosphonooxypyruvate + NADH + H+ (R01513, EC 1.1.1.95). Catalysed by D-3-phosphoglycerate dehydrogenase / 2-oxoglutarate reductase: 139380408, phgdh (139406022).
  L-Serine <=> Pyruvate. L-Serine <=> Pyruvate + Ammonia (R00220, EC 4.3.1.17, 4.3.1.19). Catalysed by threonine dehydratase: 139381413, 139410299; L-serine/L-threonine ammonia-lyase: sdsl (139375072), 139389927, 139410928.
  L-Serine <=> O-Phospho-L-serine. O-Phospho-L-serine + H2O <=> L-Serine + Orthophosphate (R00582, EC 3.1.3.3). Catalysed by phosphoserine phosphatase: 139382405, 139386008.
  O-Phospho-L-serine <=> 3-Phosphonooxypyruvate. O-Phospho-L-serine + 2-Oxoglutarate <=> 3-Phosphonooxypyruvate + L-Glutamate (R04173, EC 2.6.1.52). Catalysed by phosphoserine aminotransferase: 139396915, 139396943.
  L-Serine <=> L-Cysteine. L-Serine + Hydrogen sulfide <=> L-Cysteine + H2O (R00891, EC 4.2.1.22). Catalysed by cystathionine beta-synthase: 139372927, 139380670, 139402704, 139404322, 139405478.
  L-Serine <=> L-Cystathionine. L-Serine + L-Homocysteine <=> L-Cystathionine + H2O (R01290, EC 4.2.1.22). Catalysed by cystathionine beta-synthase: 139372927, 139380670, 139402704, 139404322, 139405478.
  L-Cystathionine <=> L-Cysteine. L-Cystathionine + H2O <=> L-Cysteine + Ammonia + 2-Oxobutanoate (R01001, EC 4.4.1.1). Catalysed by cystathionine gamma-lyase: 139373210, 139409096.
  L-Cystathionine <=> L-Homocysteine. L-Cystathionine + H2O <=> L-Homocysteine + Ammonia + Pyruvate (R01286, EC 4.4.1.13). Catalysed by kynurenine---oxoglutarate transaminase / cysteine-S-conjugate beta-lyase / glutamine---phenylpyruvate transaminase: kyat1 (139408424), 139409567.
  L-Homocysteine <=> L-Methionine. 5-Methyltetrahydrofolate + L-Homocysteine <=> Tetrahydrofolate + L-Methionine (R00946, EC 2.1.1.13). Catalysed by 5-methyltetrahydrofolate--homocysteine methyltransferase: mtr (139381618), 139413812, 139414193.
  2-Oxo-5-methylthiopentanoic acid <=> Homomethionine. 2-Oxo-5-methylthiopentanoic acid + L-Amino acid <=> Homomethionine + 2-Oxo acid (R08622, EC 2.6.1.-). Catalysed by branched-chain amino acid aminotransferase: 139364984, 139393168, 139421466.
  L-Homocysteine <=> L-Methionine. Betaine + L-Homocysteine <=> N,N-Dimethylglycine + L-Methionine (R02821, EC 2.1.1.5). Catalysed by betaine-homocysteine S-methyltransferase: 139387782, bhmt (139408525).
  L-Homocysteine <=> L-Methionine. S-Methyl-L-methionine + L-Homocysteine <=> 2 L-Methionine (R11063, EC 2.1.1.10). Catalysed by homocysteine S-methyltransferase: 139415046.
  D-Glycerate <=> 2-Phospho-D-glycerate. D-Glycerate + ATP <=> 2-Phospho-D-glycerate + ADP (R08572, EC 2.7.1.165). Catalysed by glycerate 2-kinase: 139371310.
  2-Phospho-D-glycerate <=> Phosphoenolpyruvate. 2-Phospho-D-glycerate <=> Phosphoenolpyruvate + H2O (R00658, EC 4.2.1.11). Catalysed by enolase 1/2/3: 139368992, eno1b (139370909), 139373457, 139379142, 139392178, 139405769, 139415749, eno1a (139416947), 139422346; enolase 4: 139381656.
  2-Phospho-D-glycerate <=> 3-Phospho-D-glycerate (R01518, EC 5.4.2.11). Catalysed by 2,3-bisphosphoglycerate-dependent phosphoglycerate mutase: 139376901, 139381639, pgam2 (139388761), 139402215, 139408590, 139423684; bisphosphoglycerate/phosphoglycerate mutase: 139375526.
  Ammonia <=> L-Glutamine. L-Glutamine + H2O <=> L-Glutamate + Ammonia (R00256, EC 3.5.1.2, 6.3.5.5). Catalysed by glutaminase: 139368752, 139371448, 139373246, glsl (139382417), 139396777, 139413071, 139413879; carbamoyl-phosphate synthase / aspartate carbamoyltransferase / dihydroorotase: 139407160, 139415164.
  L-Proline <=> (S)-1-Pyrroline-5-carboxylate. L-Proline + NAD+ <=> (S)-1-Pyrroline-5-carboxylate + NADH + H+ (R01248, EC 1.5.1.2). Catalysed by pyrroline-5-carboxylate reductase: 139365162, 139398347, pycr3 (139410238), 139424339.
  L-Proline <=> (S)-1-Pyrroline-5-carboxylate. L-Proline + NADP+ <=> (S)-1-Pyrroline-5-carboxylate + NADPH + H+ (R01251, EC 1.5.1.2). Catalysed by pyrroline-5-carboxylate reductase: 139365162, 139398347, pycr3, 139424339.
  L-Proline <=> (S)-1-Pyrroline-5-carboxylate. L-Proline + Quinone <=> (S)-1-Pyrroline-5-carboxylate + Hydroquinone (R01253, EC 1.5.5.2). Catalysed by proline dehydrogenase: 139408764, prodhb (139411182), prodha (139422879).
  ATP + Glycerol <=> ADP + sn-Glycerol 3-phosphate (R00847, EC 2.7.1.30). Catalysed by glycerol kinase: 139373707, 139405531, 139412783.
  ATP + Glycerone <=> ADP + Glycerone phosphate (R01011, EC 2.7.1.29). Catalysed by triose/dihydroxyacetone kinase / FAD-AMP lyase (cyclizing): 139396910, 139398505.
  ADP <=> ATP. ATP + H2O <=> ADP + Orthophosphate (R00086, EC 3.6.1.15, 3.6.1.5, 3.6.1.-). Catalysed by adenosinetriphosphatase: 139388605, 139389881, 139408656; apyrase: 139370895, 139380320, 139381671, 139405836, entpd8 (139413687), 139413965; nucleoside-triphosphatase: ntpcr (139367398).
  ATP + 1-Acylglycerol <=> ADP + 1-Acyl-sn-glycerol 3-phosphate (R02757, EC 2.7.1.94). Catalysed by acylglycerol kinase: agk (139374279), 139407326.
  Links 1-Acylglycerol and Glycerol. 1-Acylglycerol + H2O <=> Glycerol + Fatty acid (R01351, EC 3.1.1.23). Catalysed by acylglycerol lipase: mgll (139368716), 139416345; abhydrolase domain-containing protein 16A: 139391579, 139424343.
  Links Glycerol and D-Glyceraldehyde. Glycerol + NAD+ <=> D-Glyceraldehyde + NADH + H+ (R01036, EC 1.1.1.21). Catalysed by aldehyde reductase: 139378724, 139392562.
  Links D-Glyceraldehyde and D-Glycerate. D-Glyceraldehyde + NAD+ + H2O <=> D-Glycerate + NADH + H+ (R01752, EC 1.2.1.3). Catalysed by aldehyde dehydrogenase (NAD+): 139383001, 139385591, 139385714, 139390611, 139390697, aldh3a2b, aldh16a1, 139423568; aldehyde dehydrogenase family 9 member A1: aldh9a1b, aldh9a1a.1; aldehyde dehydrogenase family 7 member A1: aldh7a1.
  Links Glycerol and Triacylglycerol. Glycerol + Fatty acid <=> Triacylglycerol (R01350, EC 3.1.1.34). Catalysed by lipoprotein lipase: 139377416, lpla (139377511), lplb (139387078), 139409115, 139409116.
  Links Triacylglycerol and 1,2-Diacyl-sn-glycerol. Triacylglycerol + H2O <=> 1,2-Diacyl-sn-glycerol + Fatty acid (R02250, EC 3.1.1.3). Catalysed by bile salt-stimulated lipase: 139388425, 139409956; patatin-like phospholipase domain-containing protein 3: 139378664, 139379337, 139392574, 139392776; patatin-like phospholipase domain-containing protein 2: 139376654, 139382614, 139405203, 139407532, pnpla1 (139417635); endothelial lipase: 139389584, lipg (139410564).
  1,2-Diacyl-sn-glycerol <=> Phosphatidate. Phosphatidate + H2O <=> 1,2-Diacyl-sn-glycerol + Orthophosphate (R02239, EC 3.1.3.4). Catalysed by phospholipid phosphatase: ppap2d (139365068), 139373116, 139376206, 139386838, 139389578, 139402028, 139406544, plpp3 (139406677), 139408890, 139409189, 139409338, 139411145, 139412946, 139421538, 139422758, 139423733; phosphatidate phosphatase LPIN: 139367180, 139370755, 139375351, 139383952, 139413802, 139420465; diacylglycerol diphosphate phosphatase / phosphatidate phosphatase: 139367551, 139406872, 139411022, 139414391.
  Phosphatidylserine <=> Phosphatidylethanolamine. Phosphatidylserine <=> Phosphatidylethanolamine + CO2 (R02055, EC 4.1.1.65). Catalysed by phosphatidylserine decarboxylase: 139388052, 139408547.
  Phosphatidylethanolamine <=> Phosphatidate. Phosphatidylethanolamine + H2O <=> Ethanolamine + Phosphatidate (R02051, EC 3.1.4.4). Catalysed by phospholipase D1/2: 139373101, 139400970, 139412934, 139418322, 139420295, 139423037; phospholipase D3/4: 139374282, 139382718, 139383313, 139385929.
  Phosphatidate <=> CDP-diacylglycerol. CTP + Phosphatidate <=> Diphosphate + CDP-diacylglycerol (R01799, EC 2.7.7.41). Catalysed by phosphatidate cytidylyltransferase: cds1 (139389675), 139389734, 139396370, 139399215, 139411080, 139411820.
  Phosphatidylcholine <=> Phosphatidate. Phosphatidylcholine + H2O <=> Phosphatidate + Choline (R01310, EC 3.1.4.4). Catalysed by phospholipase D1/2: 139373101, 139400970, 139412934, 139418322, 139420295, 139423037; phospholipase D3/4: 139374282, 139382718, 139383313, 139385929.
  Phosphatidate <=> 1-Acyl-sn-glycerol 3-phosphate. Phosphatidate + CoA <=> 1-Acyl-sn-glycerol 3-phosphate + Acyl-CoA (R02241, EC 2.3.1.51). Catalysed by lysophosphatidate acyltransferase: 139387832, 139408476; lysocardiolipin and lysophospholipid acyltransferase: lclat1 (139375112); lysophospholipid acyltransferase 1/2: 139375365, 139378721, mboat2a (139384171), 139395249, 139395672, 139405633, mboat2b (139406990), 139415005; lysophosphatidic acid acyltransferase / lysophosphatidylinositol acyltransferase: 139373273, 139376895, 139380934, 139381782, 139399480, 139413100; lysophosphatidiate acyltransferase: 139376932.
  1,2-Diacyl-sn-glycerol <=> Phosphatidate. ATP + 1,2-Diacyl-sn-glycerol <=> ADP + Phosphatidate (R02240, EC 2.7.1.107). Catalysed by diacylglycerol kinase (ATP): 139366213, 139368531, 139368626, 139370484, 139370942, 139378706, 139378798, 139380534, dgkb (139380681), 139380858, 139385015, 139390783, 139392645, dgkd (139393149), 139405494, 139405897, dgkg (139406072), 139411319, 139416705, 139417088, 139424666.
  Links Triacylglycerol and 1,2-Diacyl-sn-glycerol. Triacylglycerol + CoA <=> 1,2-Diacyl-sn-glycerol + Acyl-CoA (R02251, EC 2.3.1.20). Catalysed by diacylglycerol O-acyltransferase 1: 139370871, 139373810, 139376131, 139387362, 139392422; diacylglycerol O-acyltransferase 2: 139385734, 139418269, 139418326, 139423090.
  Phosphatidylcholine <=> (9Z,12Z,15Z)-Octadecatrienoic acid. Phosphatidylcholine + H2O <=> 1-Acyl-sn-glycero-3-phosphocholine + (9Z,12Z,15Z)-Octadecatrienoic acid (R07859, EC 3.1.1.4). Catalysed by secretory phospholipase A2: pla2g10 (139364724), 139367896, 139369538, 139369622, 139382778, proca1 (139385724), 139389740, pla2g1b (139410820), 139410821, 139412019, pla2g3 (139421892), 139422215, 139424636; phospholipase B1, membrane-associated: 139407858, 139415298, 139415629; cytosolic phospholipase A2: 139375973, 139381998, 139407699, pla2g4ab (139409509), pla2g4f.1 (139417018), 139417479, 139417480; calcium-independent phospholipase A2: 139370184, 139424376; HRAS-like suppressor 3: 139366465, plaat1l (139374375), 139384225, 139388744, 139391213.
  Phosphatidylcholine <=> (9Z,12Z,15Z)-Octadecatrienoic acid. Phosphatidylcholine + H2O <=> 2-Acyl-sn-glycero-3-phosphocholine + (9Z,12Z,15Z)-Octadecatrienoic acid (R07860, EC 3.1.1.32). Catalysed by HRAS-like suppressor 3: 139366465, plaat1l, 139384225, 139388744, 139391213.
  Phosphatidylethanolamine <=> 1,2-Diacyl-sn-glycerol. Phosphatidylethanolamine + H2O <=> 1,2-Diacyl-sn-glycerol + Ethanolamine phosphate (R02052, EC 3.1.4.62). Catalysed by sphingomyelin synthase / ceramide phosphoethanolamine synthase / phosphatidylethanolamine phospholipase C: 139367971, 139376578, 139411643, sgms2b (139415790), 139419067, 139419072, sgms2a (139419106); ceramide phosphoethanolamine synthase / phosphatidylethanolamine phospholipase C: 139376983, 139381585, 139396811.
  Phosphatidylethanolamine <=> Phosphatidyl-N-methylethanolamine. S-Adenosyl-L-methionine + Phosphatidylethanolamine <=> S-Adenosyl-L-homocysteine + Phosphatidyl-N-methylethanolamine (R02056, EC 2.1.1.17). Catalysed by phosphatidylethanolamine/phosphatidyl-N-methylethanolamine N-methyltransferase: pemt (139368030).
  Phosphatidyl-N-methylethanolamine <=> Phosphatidyl-N-dimethylethanolamine. S-Adenosyl-L-methionine + Phosphatidyl-N-methylethanolamine <=> S-Adenosyl-L-homocysteine + Phosphatidyl-N-dimethylethanolamine (R03424, EC 2.1.1.71). Catalysed by phosphatidylethanolamine/phosphatidyl-N-methylethanolamine N-methyltransferase: pemt.
  Phosphatidyl-N-dimethylethanolamine <=> Phosphatidylcholine. S-Adenosyl-L-methionine + Phosphatidyl-N-dimethylethanolamine <=> S-Adenosyl-L-homocysteine + Phosphatidylcholine (R01320, EC 2.1.1.71). Catalysed by phosphatidylethanolamine/phosphatidyl-N-methylethanolamine N-methyltransferase: pemt.
  Phosphatidylethanolamine <=> 1,2-Diacyl-sn-glycerol. CDP-ethanolamine + 1,2-Diacyl-sn-glycerol <=> CMP + Phosphatidylethanolamine (R02057, EC 2.7.8.1). Catalysed by ethanolaminephosphotransferase: selenoi (139414866); choline/ethanolamine phosphotransferase: 139368334, 139370799, 139413724, 139416433.
  Phosphatidylserine <=> Phosphatidylethanolamine. Phosphatidylethanolamine + L-Serine <=> Phosphatidylserine + Ethanolamine (R07376, EC 2.7.8.29). Catalysed by phosphatidylserine synthase 2: ptdss2 (139368120).
  ADP <=> ATP. ATP + NDP <=> ADP + Nucleoside triphosphate (R00331, EC 2.7.4.6). Catalysed by nucleoside-diphosphate kinase: 139364614, 139367933, 139369897, nme2a (139375614), 139402745, nme6 (139407902), nme7 (139414729), nme4 (139420920), nme3 (139420922), 139421116; adenylate/nucleoside-diphosphate kinase: ak9 (139407832).
  L-Ornithine <=> L-Glutamate 5-semialdehyde. L-Ornithine + 2-Oxoglutarate <=> L-Glutamate 5-semialdehyde + L-Glutamate (R00667, EC 2.6.1.13). Catalysed by ornithine--oxo-acid transaminase: oat (139381151).
  L-Glutamate 5-semialdehyde <=> L-Glutamyl 5-phosphate. L-Glutamate 5-semialdehyde + Orthophosphate + NADP+ <=> L-Glutamyl 5-phosphate + NADPH + H+ (R03313, EC 1.2.1.41). Catalysed by delta-1-pyrroline-5-carboxylate synthetase: 139368038, 139368303, 139376502.
  L-Ornithine <=> Putrescine. L-Ornithine <=> Putrescine + CO2 (R00670, EC 4.1.1.17). Catalysed by ornithine decarboxylase: 139375122, 139383767.
  N-Methylputrescine <=> 1-Methylpyrrolinium. N-Methylputrescine + Oxygen + H+ <=> 1-Methylpyrrolinium + Hydrogen peroxide + Ammonia (R04027, EC 1.4.3.21). Catalysed by primary-amine oxidase: 139364814, 139421294.
  S-Adenosylmethioninamine + Putrescine <=> Spermidine. S-Adenosylmethioninamine + Putrescine <=> 5'-Methylthioadenosine + Spermidine (R01920, EC 2.5.1.16). Catalysed by spermidine synthase: srm (139416527).
  sn-Glycerol 3-phosphate <=> Glycerone phosphate. sn-Glycerol 3-phosphate + NAD+ <=> Glycerone phosphate + NADH + H+ (R00842, EC 1.1.1.8). Catalysed by glycerol-3-phosphate dehydrogenase (NAD+): 139368755, 139371441, 139373195, 139378801, 139393728, 139413015, 139416309.
  sn-Glycerol 3-phosphate <=> Glycerone phosphate. sn-Glycerol 3-phosphate + FAD <=> Glycerone phosphate + FADH2 (R00848, EC 1.1.5.3). Catalysed by glycerol-3-phosphate dehydrogenase: 139373705, 139380228, 139401073, 139412801.
  sn-Glycerol 3-phosphate <=> 1-Acyl-sn-glycerol 3-phosphate. sn-Glycerol 3-phosphate + Acyl-CoA <=> 1-Acyl-sn-glycerol 3-phosphate + CoA (R00851, EC 2.3.1.15). Catalysed by glycerol-3-phosphate O-acyltransferase 1/2: gpam (139368212), gpat2 (139389910); glycerol-3-phosphate O-acyltransferase 3/4: agpat9l (139389585), 139389808, gpat3 (139408794), 139410915, 139411132, 139422854, 139422900.
  D-Ribulose 5-phosphate <=> D-Xylulose 5-phosphate (R01529, EC 5.1.3.1). Catalysed by ribulose-phosphate 3-epimerase: 139380107, rpe (139406121).
  4-Hydroxy-3-polyprenylbenzoate <=> 3,4-Dihydroxy-5-polyprenylbenzoate. 4-Hydroxy-3-polyprenylbenzoate + 2 Reduced [2Fe-2S] ferredoxin + Oxygen + 2 H+ <=> 3,4-Dihydroxy-5-polyprenylbenzoate + 2 Oxidized [2Fe-2S] ferredoxin + H2O (R08770, EC 1.14.15.45). Catalysed by 4-hydroxy-3-polyprenylbenzoate 5-hydroxylase / 2-methoxy-6-polyprenylphenol 4-hydroxylase: coq6 (139383482).
  3,4-Dihydroxy-5-polyprenylbenzoate <=> 3-Methoxy-4-hydroxy-5-polyprenylbenzoate. 3,4-Dihydroxy-5-polyprenylbenzoate + S-Adenosyl-L-methionine <=> 3-Methoxy-4-hydroxy-5-polyprenylbenzoate + S-Adenosyl-L-homocysteine (R08771, EC 2.1.1.114). Catalysed by polyprenyldihydroxybenzoate methyltransferase / 3-demethylubiquinol 3-O-methyltransferase: 139367166, coq3 (139394807).
  3-Methoxy-4-hydroxy-5-polyprenylbenzoate <=> 2-Polyprenyl-6-methoxyphenol. 3-Methoxy-4-hydroxy-5-polyprenylbenzoate <=> 2-Polyprenyl-6-methoxyphenol + CO2 (R08772, EC 4.1.1.130). Catalysed by 4-hydroxy-3-methoxy-5-polyprenylbenzoate decarboxylase: coq4 (139408619).
  2-Polyprenyl-6-methoxyphenol <=> 2-Polyprenyl-6-methoxy-1,4-benzoquinone. 2-Polyprenyl-6-methoxyphenol + Oxygen <=> 2-Polyprenyl-6-methoxy-1,4-benzoquinone + H2O (R08773, EC 1.14.13.-). Catalysed by 4-hydroxy-3-polyprenylbenzoate 5-hydroxylase / 2-methoxy-6-polyprenylphenol 4-hydroxylase: coq6.
  2-Polyprenyl-6-methoxy-1,4-benzoquinone <=> 2-Polyprenyl-3-methyl-6-methoxy-1,4-benzoquinone. 2-Polyprenyl-6-methoxy-1,4-benzoquinone + S-Adenosyl-L-methionine <=> 2-Polyprenyl-3-methyl-6-methoxy-1,4-benzoquinone + S-Adenosyl-L-homocysteine (R08774). Catalysed by 2-methoxy-6-polyprenyl-1,4-benzoquinol methylase: coq5.
  2-Polyprenyl-3-methyl-5-hydroxy-6-methoxy-1,4-benzoquinone <=> Ubiquinone. 2-Polyprenyl-3-methyl-5-hydroxy-6-methoxy-1,4-benzoquinone + S-Adenosyl-L-methionine <=> Ubiquinone + S-Adenosyl-L-homocysteine (R08781, EC 2.1.1.64). Catalysed by polyprenyldihydroxybenzoate methyltransferase / 3-demethylubiquinol 3-O-methyltransferase: 139367166, coq3.
  2-Polyprenyl-3-methyl-6-methoxy-1,4-benzoquinone <=> 2-Polyprenyl-3-methyl-5-hydroxy-6-methoxy-1,4-benzoquinone. 2-Polyprenyl-3-methyl-6-methoxy-1,4-benzoquinone + NADH + Oxygen <=> 2-Polyprenyl-3-methyl-5-hydroxy-6-methoxy-1,4-benzoquinone + NAD+ + H2O (R13408, EC 1.14.13.253). Catalysed by 3-demethoxyubiquinone 3-hydroxylase (NADH): 139370279, 139423791.
  D-Fructose 6-phosphate <=> D-Fructose 1,6-bisphosphate. ATP + D-Fructose 6-phosphate <=> ADP + D-Fructose 1,6-bisphosphate (R00756, EC 2.7.1.11). Catalysed by 6-phosphofructokinase 1: 139368376, pfkmb (139371093), 139376036, pfkla (139381013), 139387612, 139413520, 139416876, pfkpa (139420403).
  D-Fructose 1,6-bisphosphate <=> Glycerone phosphate + D-Glyceraldehyde 3-phosphate (R01068, EC 4.1.2.13). Catalysed by fructose-bisphosphate aldolase, class I: 139365927, 139368291, 139376459, 139382377, 139385581, aldocb (139388266), 139391146, 139406877, 139420977.
  D-Glyceraldehyde 3-phosphate <=> Glycerone phosphate (R01015, EC 5.3.1.1). Catalysed by triosephosphate isomerase (TIM): 139366682, 139373461, 139392180, 139394224.
  D-Glyceraldehyde 3-phosphate <=> 3-Phospho-D-glyceroyl phosphate. D-Glyceraldehyde 3-phosphate + Orthophosphate + NAD+ <=> 3-Phospho-D-glyceroyl phosphate + NADH + H+ (R01061, EC 1.2.1.12). Catalysed by glyceraldehyde 3-phosphate dehydrogenase (phosphorylating): 139373433, 139373435, gapdh (139389711), 139391702, 139422287; glyceraldehyde-3-phosphate dehydrogenase (phosphorylating), spermatogenic: 139423301.
  D-Glyceraldehyde 3-phosphate + D-Fructose 6-phosphate <=> D-Erythrose 4-phosphate + D-Xylulose 5-phosphate. D-Fructose 6-phosphate + D-Glyceraldehyde 3-phosphate <=> D-Erythrose 4-phosphate + D-Xylulose 5-phosphate (R01067, EC 2.2.1.1). Catalysed by transketolase: 139368734, 139369012, 139370797, 139413771, 139416972, 139417231.
  D-Glyceraldehyde 3-phosphate + Sedoheptulose 7-phosphate <=> D-Xylulose 5-phosphate + D-Ribose 5-phosphate. Sedoheptulose 7-phosphate + D-Glyceraldehyde 3-phosphate <=> D-Ribose 5-phosphate + D-Xylulose 5-phosphate (R01641, EC 2.2.1.1). Catalysed by transketolase: 139368734, 139369012, 139370797, 139413771, 139416972, 139417231.
  D-Ribose 5-phosphate <=> 5-Phospho-alpha-D-ribose 1-diphosphate. ATP + D-Ribose 5-phosphate <=> AMP + 5-Phospho-alpha-D-ribose 1-diphosphate (R01049, EC 2.7.6.1). Catalysed by ribose-phosphate pyrophosphokinase: 139366516, 139373177, 139390705, 139412999, 139418342, 139423026.
  D-Ribose 5-phosphate <=> D-Ribulose 5-phosphate (R01056, EC 5.3.1.6). Catalysed by ribose 5-phosphate isomerase A: 139375480, rpia (139383519).
  D-Glyceraldehyde 3-phosphate + Sedoheptulose 7-phosphate <=> D-Erythrose 4-phosphate + D-Fructose 6-phosphate. Sedoheptulose 7-phosphate + D-Glyceraldehyde 3-phosphate <=> D-Erythrose 4-phosphate + D-Fructose 6-phosphate (R08575, EC 2.2.1.2). Catalysed by transaldolase: 139384408, 139384518.
  D-Fructose 6-phosphate <=> D-Fructose 1,6-bisphosphate. D-Fructose 1,6-bisphosphate + H2O <=> D-Fructose 6-phosphate + Orthophosphate (R00762, EC 3.1.3.11). Catalysed by fructose-1,6-bisphosphatase I: fbp1a (139389599), 139405148, 139408876, 139410544, 139422771.
  L-2-Aminoadipate <=> 2-Oxoadipate. L-2-Aminoadipate + 2-Oxoglutarate <=> 2-Oxoadipate + L-Glutamate (R01939, EC 2.6.1.39). Catalysed by kynurenine/2-aminoadipate aminotransferase: 139378885.
  2-Oxoadipate <=> Glutaryl-CoA. 2-Oxoadipate + CoA + NAD+ <=> Glutaryl-CoA + CO2 + NADH + H+ (R01933, EC 1.2.1.-). Catalysed by dihydrolipoyl dehydrogenase: 139369694, 139406459; 2-oxoglutarate dehydrogenase E2 component (dihydrolipoamide succinyltransferase): dlst, 139384223, 139407424; 2-oxoadipate dehydrogenase E1 component: 139375841, 139408678.
  Glutaryl-CoA <=> Crotonoyl-CoA. Glutaryl-CoA + Electron-transferring flavoprotein <=> Crotonoyl-CoA + Reduced electron-transferring flavoprotein + CO2 (R02488, EC 1.3.8.6). Catalysed by glutaryl-CoA dehydrogenase: 139364877, 139421374, 139424464.
